Vitamin B2 metabolism in Escherichia coli P0302293 7
Subsystem of AGORA2 Escherichia coli P0302293 7, a genome-scale metabolic model of Escherichia coli P0302293 7, version 2.01. It holds 14 reactions and 13 genes.

1. 3,4-Dihydroxy-2-butanone-4-phosphate synthase, EC 4.1.99.12
   D-ribulose 5-phosphate(2-) -> 3,4-dihydroxy-2-butanone 4-phosphate + Formate + proton  (cytosol)
   Genes: 1125643.3.3386_6.peg

2. riboflavin synthase, EC 2.5.1.9
   4-(1-D-Ribitylamino)-5-aminouracil + 3,4-dihydroxy-2-butanone 4-phosphate -> 6,7-Dimethyl-8-(1-D-ribityl)lumazine + 2 Water + hydrogenphosphate  (cytosol)
   Genes: 1125643.3.419_8.peg

3. riboflavin synthase, EC 2.5.1.9
   2 6,7-Dimethyl-8-(1-D-ribityl)lumazine -> 4-(1-D-Ribitylamino)-5-aminouracil + Riboflavin  (cytosol)
   Genes: 1125643.3.1776_10.peg

4. Riboflavin Kinase, EC 2.7.1.26
   ATP + Riboflavin -> ADP + FMN + proton  (cytosol)
   Genes: 1125643.3.16_19_17.peg

5. FMN Adenylyltransferase, EC 2.7.7.2
   ATP + FMN + proton -> Flavin adenine dinucleotide oxidized + Diphosphate  (cytosol)
   Genes: 1125643.3.16_19_17.peg

6. FMN reductase, EC 1.5.1.29
   FMN + proton + Nicotinamide adenine dinucleotide - reduced -> Reduced FMN + Nicotinamide adenine dinucleotide  (cytosol)
   Genes: ECP03022937_RS05100

7. diaminohydroxyphosphoribosylaminopryrimidine deaminase (25drapp), EC 3.5.4.26
   2,5-Diamino-6-(ribosylamino)-4-(3H)-pyrimidinone 5-phosphate + Water + proton -> 5-Amino-6-(5-phosphoribosylamino)uracil + Ammonium  (cytosol)
   Genes: 1125643.3.418_2_5.peg

8. 5-amino-6-(5-phosphoribosylamino)uracil reductase, EC 1.1.1.193
   5-Amino-6-(5-phosphoribosylamino)uracil + proton + Nicotinamide adenine dinucleotide phosphate - reduced -> 5-Amino-6-(5-phosphoribitylamino)uracil + Nicotinamide adenine dinucleotide phosphate  (cytosol)
   Genes: 1125643.3.418_2_5.peg

9. pyrimidine phosphatase, EC 3.1.3.-
   5-Amino-6-(5-phosphoribitylamino)uracil + Water -> 4-(1-D-Ribitylamino)-5-aminouracil + hydrogenphosphate  (cytosol)

10. Ferroxidase, EC 1.16.3.1
   4 Fe2+ + 4 proton + O2 -> 4 Fe3+ + 2 Water  (cytosol)
   Genes: ECP03022937_RS04450

11. GTP cyclohydrolase II, EC 3.5.4.25
   GTP + 3 Water -> 2,5-Diamino-6-hydroxy-4-(5-phosphoribosylamino)-pyrimidine + Formate + 2 proton + Diphosphate  (cytosol)
   Genes: 1125643.3.1473.peg

12. diaminohydroxyphosphoribosylaminopyrimidine deaminase, EC 3.5.4.26
   2,5-Diamino-6-hydroxy-4-(5-phosphoribosylamino)-pyrimidine + Water + proton -> 5-Amino-6-(5-phosphoribosylamino)uracil + Ammonium  (cytosol)
   Genes: ECP03022937_RS02115 and ECP03022937_RS02115

13. GTP diphosphokinase, EC 2.7.6.5
   ATP + GTP -> AMP + Guanosine 3-diphosphate 5-triphosphate + proton  (cytosol)
   Genes: ECP03022937_RS15655 or ECP03022937_RS20400

14. 5-Nucleotidase (dTMP), EC 3.1.3.35, 3.1.3.5, 3.1.3.89
   Water + NMN -> hydrogenphosphate + N-Ribosylnicotinamide  (cytosol)
   Genes: ECP03022937_RS02465 or ECP03022937_RS22635

Genes: 1125643.3.418_2_5.peg, 1125643.3.3386_6.peg, ECP03022937_RS02115, ECP03022937_RS04450, 1125643.3.16_19_17.peg, ECP03022937_RS05100, 1125643.3.1473.peg, ECP03022937_RS15655, ECP03022937_RS20400, ECP03022937_RS02465, ECP03022937_RS22635, 1125643.3.419_8.peg, 1125643.3.1776_10.peg